# Metabolic pathways - Streptomyces tuirus (part 3 of 9)
KEGG pathway stui01100
Organism: Streptomyces tuirus (Prokaryotes > Bacteria > Actinomycetota > Streptomyces)
Genes are placed on KEGG's reference pathway by orthology. The organism may not use every step.

[Biotin biosynthesis, pimeloyl-ACP/CoA => biotin (module M00123, complete in this genome)]
Step 4: 7,8-Diaminononanoate <=> Dethiobiotin. ATP + 7,8-Diaminononanoate + CO2 <=> ADP + Orthophosphate + Dethiobiotin (R03182, EC 6.3.3.3). Catalysed by dethiobiotin synthetase: bioD (GCM10017668_08440).
Step 5: Dethiobiotin <=> Biotin. Dethiobiotin + Sulfur donor + 2 S-Adenosyl-L-methionine + 2 e- + 2 H+ <=> Biotin + 2 L-Methionine + 2 5'-Deoxyadenosine (R01078, EC 2.8.1.6). Catalysed by biotin synthase: bioB (GCM10017668_05690), bioB (GCM10017668_08420).

[Assimilatory sulfate reduction, sulfate => H2S (module M00176, complete in this genome)]
Step 1: Sulfate <=> Adenylyl sulfate. ATP + Sulfate <=> Diphosphate + Adenylyl sulfate (R00529, EC 2.7.7.4). Catalysed by sulfate adenylyltransferase subunit 1: GCM10017668_56050; sulfate adenylyltransferase subunit 2: GCM10017668_56060.
Step 2: Adenylyl sulfate <=> 3'-Phosphoadenylyl sulfate. ATP + Adenylyl sulfate <=> ADP + 3'-Phosphoadenylyl sulfate (R00509, EC 2.7.1.25). Catalysed by adenylylsulfate kinase: cysC (GCM10017668_56070).
Step 3: 3'-Phosphoadenylyl sulfate <=> Sulfite. Thioredoxin + 3'-Phosphoadenylyl sulfate <=> Thioredoxin disulfide + Sulfite + Adenosine 3',5'-bisphosphate (R02021, EC 1.8.4.8). Catalysed by phosphoadenosine phosphosulfate reductase: cysH (GCM10017668_56080).
Step 4: Sulfite <=> Hydrogen sulfide. Hydrogen sulfide + 3 NADP+ + 3 H2O <=> Sulfite + 3 NADPH + 3 H+ (R00858, EC 1.8.1.2). Catalysed by sulfite reductase (NADPH) flavoprotein alpha-component: GCM10017668_54270. Alternatively: Hydrogen sulfide + 6 Oxidized ferredoxin + 3 H2O <=> Sulfite + 6 Reduced ferredoxin + 6 H+ (R00859, EC 1.8.7.1). Catalysed by sulfite reductase (ferredoxin): GCM10017668_56100.

[Deferoxamine biosynthesis, lysine => deferoxamine E/B (module M01053, complete in this genome)]
Step 1: L-Lysine <=> Cadaverine. L-Lysine <=> Cadaverine + CO2 (R00462, EC 4.1.1.18). Catalysed by lysine decarboxylase: GCM10017668_25030.
Step 2: Cadaverine <=> N-Hydroxycadaverine. Cadaverine + FADH2 + Oxygen <=> N-Hydroxycadaverine + FAD + H2O (R13598, EC 1.14.13.-). Catalysed by putrescine/cadaverine/1,3-diaminopropane N-hydroxylase: GCM10017668_16470, GCM10017668_25040.
Step 3: N-Hydroxycadaverine <=> N1-Hydroxy-N1-succinylcadaverine. N-Hydroxycadaverine + Succinyl-CoA <=> N1-Hydroxy-N1-succinylcadaverine + CoA (R13599, EC 2.3.1.-). Catalysed by hydroxycadaverine acyltransferase: GCM10017668_25050.
Step 4: N1-Hydroxy-N1-succinylcadaverine <=> Desferrioxamine G1. 3 N1-Hydroxy-N1-succinylcadaverine + ATP <=> Desferrioxamine G1 + Diphosphate + AMP + H2O (R13601, EC 6.3.2.-). Catalysed by desferrioxamine E synthetase: GCM10017668_25060.
Step 5: Desferrioxamine G1 <=> Desferrioxamine E. Desferrioxamine G1 + ATP <=> Desferrioxamine E + Diphosphate + AMP (R13602, EC 2.3.1.-). Catalysed by desferrioxamine E synthetase: GCM10017668_25060.
Step 6: From the product of step 2: N-Hydroxycadaverine <=> N-Hydroxy-N-acetylcadaverine. N-Hydroxycadaverine + Acetyl-CoA <=> N-Hydroxy-N-acetylcadaverine + CoA (R13600). Catalysed by hydroxycadaverine acyltransferase: GCM10017668_25050.
Step 7: N-Hydroxy-N-acetylcadaverine + N1-Hydroxy-N1-succinylcadaverine <=> Deferoxamine. Reaction R13603. No gene is listed for this step.

[GABA (gamma-Aminobutyrate) shunt (module M00027, complete in this genome)]
Step 1: L-Glutamate <=> 4-Aminobutanoate. L-Glutamate <=> 4-Aminobutanoate + CO2 (R00261, EC 4.1.1.15). Catalysed by glutamate decarboxylase: GCM10017668_38970.
Step 2: 4-Aminobutanoate <=> Succinate semialdehyde. 4-Aminobutanoate + 2-Oxoglutarate <=> Succinate semialdehyde + L-Glutamate (R01648, EC 2.6.1.19). Catalysed by 4-aminobutyrate aminotransferase: GCM10017668_57890, GCM10017668_64500; 4-aminobutyrate aminotransferase / (S)-3-amino-2-methylpropionate transaminase / 5-aminovalerate transaminase: GCM10017668_51620.
Step 3: Succinate semialdehyde <=> Succinate. Succinate semialdehyde + NAD+ + H2O <=> Succinate + NADH + H+ (R00713, EC 1.2.1.16). Catalysed by succinate-semialdehyde dehydrogenase / glutarate-semialdehyde dehydrogenase: gabD1 (GCM10017668_07980), gabD2 (GCM10017668_43290), ssdA (GCM10017668_62420), GCM10017668_64510. Alternatively: Succinate semialdehyde + NADP+ + H2O <=> Succinate + NADPH + H+ (R00714, EC 1.2.1.16, 1.2.1.79). Catalysed by succinate-semialdehyde dehydrogenase / glutarate-semialdehyde dehydrogenase: gabD1, gabD2, ssdA, GCM10017668_64510.

[Adenine ribonucleotide biosynthesis, IMP => ADP,ATP (module M00049, complete in this genome)]
Step 1: IMP <=> N6-(1,2-Dicarboxyethyl)-AMP. GTP + IMP + L-Aspartate <=> GDP + Orthophosphate + N6-(1,2-Dicarboxyethyl)-AMP (R01135, EC 6.3.4.4). Catalysed by adenylosuccinate synthase: purA (GCM10017668_37650).
Step 2: N6-(1,2-Dicarboxyethyl)-AMP <=> AMP. N6-(1,2-Dicarboxyethyl)-AMP <=> Fumarate + AMP (R01083, EC 4.3.2.2). Catalysed by adenylosuccinate lyase: GCM10017668_08560.
Step 3: AMP <=> ADP. ATP + AMP <=> 2 ADP (R00127, EC 2.7.4.3). Catalysed by adenylate kinase: adk (GCM10017668_42690), adk (GCM10017668_53850).
Step 4: ADP <=> ATP. ATP + NDP <=> ADP + Nucleoside triphosphate (R00331, EC 2.7.4.6). Catalysed by nucleoside-diphosphate kinase: ndk.

[UDP-Glc biosynthesis, Glc => UDP-Glc (module M00549, complete in this genome)]
Step 1: alpha-D-Glucose <=> alpha-D-Glucose 6-phosphate. Reaction R01786 (GCM10017668_06510, glkA, GCM10017668_31250, GCM10017668_57710), as in step 1 of module M00001. Alternatively: Reaction R02189 (GCM10017668_46050), as in step 1 of module M00001.
Step 2: alpha-D-Glucose 6-phosphate <=> D-Glucose 1-phosphate. D-Glucose 1-phosphate <=> alpha-D-Glucose 6-phosphate (R00959, EC 5.4.2.2). Catalysed by phosphoglucomutase: GCM10017668_67640.
Step 3: D-Glucose 1-phosphate <=> UDP-glucose. UTP + D-Glucose 1-phosphate <=> Diphosphate + UDP-glucose (R00289, EC 2.7.7.9). Catalysed by UTP--glucose-1-phosphate uridylyltransferase: GCM10017668_28980.

[Glycine cleavage system (module M00621, complete in this genome)]
Step 1: Glycine + Lipoylprotein <=> [Protein]-S8-aminomethyldihydrolipoyllysine + CO2 (R03425, EC 1.4.4.2). Catalysed by glycine cleavage system P protein (glycine dehydrogenase): gcvP (GCM10017668_09500).
Step 2: [Protein]-S8-aminomethyldihydrolipoyllysine + Tetrahydrofolate <=> Dihydrolipoylprotein + 5,10-Methylenetetrahydrofolate + Ammonia (R04125, EC 2.1.2.10). Catalysed by glycine cleavage system T protein (aminomethyltransferase): gcvT (GCM10017668_49760).
Step 3: Dihydrolipoylprotein <=> Lipoylprotein. Dihydrolipoylprotein + NAD+ <=> Lipoylprotein + NADH + H+ (R03815, EC 1.8.1.4). Catalysed by dihydrolipoyl dehydrogenase: GCM10017668_18330.
Step 4: From the substrate of step 2: Glycine + Tetrahydrofolate <=> Ammonia + 5,10-Methylenetetrahydrofolate. Glycine + Tetrahydrofolate + NAD+ <=> 5,10-Methylenetetrahydrofolate + Ammonia + CO2 + NADH + H+ (R01221, EC 1.4.1.27). Catalysed by glycine cleavage system P protein (glycine dehydrogenase): gcvP; dihydrolipoyl dehydrogenase: GCM10017668_18330; glycine cleavage system T protein (aminomethyltransferase): gcvT; glycine cleavage system H protein: gcvH (GCM10017668_49750).

[Galactose degradation, Leloir pathway, galactose => alpha-D-glucose-1P (module M00632, complete in this genome)]
Step 1: D-Galactose <=> alpha-D-Galactose (R10619, EC 5.1.3.3). Catalysed by aldose 1-epimerase: GCM10017668_20370, GCM10017668_20530, GCM10017668_37460.
Step 2: alpha-D-Galactose <=> alpha-D-Galactose 1-phosphate. ATP + alpha-D-Galactose <=> ADP + alpha-D-Galactose 1-phosphate (R01092, EC 2.7.1.6). Catalysed by galactokinase: galK (GCM10017668_28480).
Step 3: alpha-D-Galactose 1-phosphate + UDP-glucose <=> UDP-alpha-D-galactose + D-Glucose 1-phosphate. UDP-glucose + alpha-D-Galactose 1-phosphate <=> D-Glucose 1-phosphate + UDP-alpha-D-galactose (R00955, EC 2.7.7.12). Catalysed by UDPglucose--hexose-1-phosphate uridylyltransferase: GCM10017668_28500.
Step 4: UDP-alpha-D-galactose <=> UDP-glucose. UDP-glucose <=> UDP-alpha-D-galactose (R00291, EC 5.1.3.2). Catalysed by UDP-glucose 4-epimerase: GCM10017668_26860, GCM10017668_28490, GCM10017668_39750, GCM10017668_61070, galE (GCM10017668_61830).

[Leucine biosynthesis, 2-oxoisovalerate => 2-oxoisocaproate (module M00432, complete in this genome)]
Step 1: 3-Methyl-2-oxobutanoic acid + Acetyl-CoA <=> alpha-Isopropylmalate. alpha-Isopropylmalate + CoA <=> Acetyl-CoA + 3-Methyl-2-oxobutanoic acid + H2O (R01213, EC 2.3.3.13). Catalysed by 2-isopropylmalate synthase: leuA (GCM10017668_21790), cimA (GCM10017668_50360).
Step 2: alpha-Isopropylmalate => (2R,3S)-3-Isopropylmalate. alpha-Isopropylmalate <=> 2-Isopropylmaleate + H2O (R03968, EC 4.2.1.33). Catalysed by 3-isopropylmalate/(R)-2-methylmalate dehydratase large subunit: leuC (GCM10017668_50620); 3-isopropylmalate/(R)-2-methylmalate dehydratase small subunit: leuD (GCM10017668_50630). Then: (2R,3S)-3-Isopropylmalate <=> 2-Isopropylmaleate + H2O (R04001, EC 4.2.1.33). Catalysed by 3-isopropylmalate/(R)-2-methylmalate dehydratase large subunit: leuC; 3-isopropylmalate/(R)-2-methylmalate dehydratase small subunit: leuD.
Step 3: (2R,3S)-3-Isopropylmalate <=> 4-Methyl-2-oxopentanoate. (2R,3S)-3-Isopropylmalate + NAD+ <=> (2S)-2-Isopropyl-3-oxosuccinate + NADH + H+ (R04426, EC 1.1.1.85). Catalysed by 3-isopropylmalate dehydrogenase: leuB (GCM10017668_50280). Then: 4-Methyl-2-oxopentanoate + CO2 <=> (2S)-2-Isopropyl-3-oxosuccinate (R01652). Non-enzymatic.

[dTDP-L-Rha biosynthesis, Glc-1P => dTDP-L-Rha (module M00793, complete in this genome)]
Step 1: D-Glucose 1-phosphate <=> dTDP-glucose. dTTP + D-Glucose 1-phosphate <=> Diphosphate + dTDP-glucose (R02328, EC 2.7.7.24). Catalysed by glucose-1-phosphate thymidylyltransferase: GCM10017668_04210.
Step 2: dTDP-glucose <=> dTDP-4-oxo-6-deoxy-D-glucose. dTDP-glucose <=> dTDP-4-oxo-6-deoxy-D-glucose + H2O (R06513, EC 4.2.1.46). Catalysed by dTDP-glucose 4,6-dehydratase: GCM10017668_04200, GCM10017668_56680, GCM10017668_67180.
Step 3: dTDP-4-oxo-6-deoxy-D-glucose <=> dTDP-4-dehydro-beta-L-rhamnose (R06514, EC 5.1.3.13). Catalysed by dTDP-4-dehydrorhamnose 3,5-epimerase: rmlC (GCM10017668_04170).
Step 4: dTDP-4-dehydro-beta-L-rhamnose <=> dTDP-L-rhamnose. dTDP-L-rhamnose + NADP+ <=> dTDP-4-dehydro-beta-L-rhamnose + NADPH + H+ (R02777, EC 1.1.1.133). Catalysed by dTDP-4-dehydrorhamnose reductase: rfbD (GCM10017668_04190).

[Lipoic acid biosynthesis, plants and bacteria, octanoyl-ACP => dihydrolipoyl-E2/H (module M00881, complete in this genome)]
Step 1: Octanoyl-[acp] <=> [Lipoyl-carrier protein E2]-N6-octanoyl-L-lysine. Octanoyl-[acp] + Lipoyl-carrier protein E2 <=> [Lipoyl-carrier protein E2]-N6-octanoyl-L-lysine + Acyl-carrier protein (R12427, EC 2.3.1.181). Catalysed by lipoyl(octanoyl) transferase: lipB (GCM10017668_18460).
Step 2: [Lipoyl-carrier protein E2]-N6-octanoyl-L-lysine <=> Enzyme N6-(dihydrolipoyl)lysine. [Lipoyl-carrier protein E2]-N6-octanoyl-L-lysine + [Fe-S] cluster scaffold protein carrying a [4Fe-4S]2+ cluster + 2 S-Adenosyl-L-methionine + 2 Reduced [2Fe-2S] ferredoxin + 8 H+ <=> Enzyme N6-(dihydrolipoyl)lysine + [Fe-S] cluster scaffold protein + 2 Hydrogen sulfide + 4 Fe2+ + 2 L-Methionine + 2 5'-Deoxyadenosine + 2 Oxidized [2Fe-2S] ferredoxin (R12423, EC 2.8.1.8). Catalysed by lipoyl synthase: lipA (GCM10017668_18470).
Step 3: From the substrate of step 1: Octanoyl-[acp] <=> [Glycine cleavage system H]-N6-octanoyl-L-lysine. Octanoyl-[acp] + Glycine cleavage system H <=> [Glycine cleavage system H]-N6-octanoyl-L-lysine + Acyl-carrier protein (R12428, EC 2.3.1.181). Catalysed by lipoyl(octanoyl) transferase: lipB.
Step 4: [Glycine cleavage system H]-N6-octanoyl-L-lysine <=> Dihydrolipoylprotein. [Glycine cleavage system H]-N6-octanoyl-L-lysine + [Fe-S] cluster scaffold protein carrying a [4Fe-4S]2+ cluster + 2 S-Adenosyl-L-methionine + 2 Reduced [2Fe-2S] ferredoxin + 8 H+ <=> Dihydrolipoylprotein + [Fe-S] cluster scaffold protein + 2 Hydrogen sulfide + 4 Fe2+ + 2 L-Methionine + 2 5'-Deoxyadenosine + 2 Oxidized [2Fe-2S] ferredoxin (R12424, EC 2.8.1.8). Catalysed by lipoyl synthase: lipA.

[Proline metabolism (module M00972, complete in this genome)]
Step 1: L-Ornithine <=> L-Glutamate 5-semialdehyde. L-Ornithine + 2-Oxoglutarate <=> L-Glutamate 5-semialdehyde + L-Glutamate (R00667, EC 2.6.1.13). Catalysed by ornithine--oxo-acid transaminase: GCM10017668_08190, GCM10017668_61240.
Step 2: L-Glutamate 5-semialdehyde <=> (S)-1-Pyrroline-5-carboxylate. L-Glutamate 5-semialdehyde <=> (S)-1-Pyrroline-5-carboxylate + H2O (R03314). Non-enzymatic.
Step 3: (S)-1-Pyrroline-5-carboxylate <=> L-Proline. L-Proline + NAD+ <=> (S)-1-Pyrroline-5-carboxylate + NADH + H+ (R01248, EC 1.5.1.2). Catalysed by pyrroline-5-carboxylate reductase: proC (GCM10017668_39680). Alternatively: L-Proline + NADP+ <=> (S)-1-Pyrroline-5-carboxylate + NADPH + H+ (R01251, EC 1.5.1.2). Catalysed by pyrroline-5-carboxylate reductase: proC.
Step 4: L-Proline <=> (S)-1-Pyrroline-5-carboxylate. L-Proline + Quinone <=> (S)-1-Pyrroline-5-carboxylate + Hydroquinone (R01253, EC 1.5.5.2). Catalysed by proline dehydrogenase: GCM10017668_50230.

[Serine biosynthesis, glycerate-3P => serine (module M00020, complete in this genome)]
Step 1: 3-Phospho-D-glycerate <=> 3-Phosphonooxypyruvate. 3-Phospho-D-glycerate + NAD+ <=> 3-Phosphonooxypyruvate + NADH + H+ (R01513, EC 1.1.1.95). Catalysed by D-3-phosphoglycerate dehydrogenase / 2-oxoglutarate reductase: GCM10017668_23040, GCM10017668_50210.
Step 2: 3-Phosphonooxypyruvate <=> O-Phospho-L-serine. O-Phospho-L-serine + 2-Oxoglutarate <=> 3-Phosphonooxypyruvate + L-Glutamate (R04173, EC 2.6.1.52). Catalysed by phosphoserine aminotransferase: serC (GCM10017668_30650).
Step 3: O-Phospho-L-serine <=> L-Serine. O-Phospho-L-serine + H2O <=> L-Serine + Orthophosphate (R00582, EC 3.1.3.3). Catalysed by phosphoserine phosphatase: GCM10017668_14010.

[C10-C20 isoprenoid biosynthesis, bacteria (module M00364, complete in this genome)]
Step 1: Dimethylallyl diphosphate + Isopentenyl diphosphate <=> Geranyl diphosphate. Dimethylallyl diphosphate + Isopentenyl diphosphate <=> Diphosphate + Geranyl diphosphate (R01658, EC 2.5.1.1). Catalysed by geranylgeranyl diphosphate synthase, type I: GCM10017668_46210, GCM10017668_47790, GCM10017668_61180, GCM10017668_66260.
Step 2: Geranyl diphosphate + Isopentenyl diphosphate <=> trans,trans-Farnesyl diphosphate. Geranyl diphosphate + Isopentenyl diphosphate <=> Diphosphate + trans,trans-Farnesyl diphosphate (R02003, EC 2.5.1.10). Catalysed by geranylgeranyl diphosphate synthase, type I: GCM10017668_46210, GCM10017668_47790, GCM10017668_61180, GCM10017668_66260.
Step 3: trans,trans-Farnesyl diphosphate + Isopentenyl diphosphate <=> Geranylgeranyl diphosphate. trans,trans-Farnesyl diphosphate + Isopentenyl diphosphate <=> Diphosphate + Geranylgeranyl diphosphate (R02061, EC 2.5.1.29). Catalysed by geranylgeranyl diphosphate synthase, type I: GCM10017668_46210, GCM10017668_47790, GCM10017668_61180, GCM10017668_66260.

[Proline biosynthesis, glutamate => proline (module M00015, complete in this genome)]
Step 1: L-Glutamate <=> L-Glutamyl 5-phosphate. ATP + L-Glutamate <=> ADP + L-Glutamyl 5-phosphate (R00239, EC 2.7.2.11). Catalysed by glutamate 5-kinase: proB (GCM10017668_22390).
Step 2: L-Glutamyl 5-phosphate <=> L-Glutamate 5-semialdehyde. L-Glutamate 5-semialdehyde + Orthophosphate + NADP+ <=> L-Glutamyl 5-phosphate + NADPH + H+ (R03313, EC 1.2.1.41). Catalysed by glutamate-5-semialdehyde dehydrogenase: proA (GCM10017668_22370).
Step 3: L-Glutamate 5-semialdehyde <=> (S)-1-Pyrroline-5-carboxylate. L-Glutamate 5-semialdehyde <=> (S)-1-Pyrroline-5-carboxylate + H2O (R03314). Non-enzymatic.
Step 4: (S)-1-Pyrroline-5-carboxylate <=> L-Proline. Reaction R01251 (proC), as in step 3 of module M00972.

[Propanoyl-CoA metabolism, propanoyl-CoA => succinyl-CoA (module M00741, complete in this genome)]
Step 1: Propanoyl-CoA <=> (S)-Methylmalonyl-CoA. ATP + Propanoyl-CoA + HCO3- <=> ADP + Orthophosphate + (S)-Methylmalonyl-CoA (R01859, EC 6.4.1.3). Catalysed by acetyl-CoA/propionyl-CoA/long-chain acyl-CoA carboxylase, biotin carboxylase, biotin carboxyl carrier protein: GCM10017668_44660; propionyl-CoA/long-chain acyl-CoA carboxylase carboxyl transferase subunit: GCM10017668_44710; acyl-CoA carboxylase epsilon subunit: GCM10017668_44700.
Step 2: (S)-Methylmalonyl-CoA <=> (R)-Methylmalonyl-CoA. (R)-Methylmalonyl-CoA <=> (S)-Methylmalonyl-CoA (R02765, EC 5.1.99.1). Catalysed by methylmalonyl-CoA/ethylmalonyl-CoA epimerase: GCM10017668_49100.
Step 3: (R)-Methylmalonyl-CoA <=> Succinyl-CoA (R00833, EC 5.4.99.2). Catalysed by methylmalonyl-CoA mutase: GCM10017668_56900, GCM10017668_56910; methylmalonyl-CoA mutase, N-terminal domain: GCM10017668_44190.

[Betaine biosynthesis, choline => betaine (module M00555, complete in this genome)]
Step 1: Choline <=> Betaine aldehyde. Choline + Acceptor <=> Betaine aldehyde + Reduced acceptor (R01025, EC 1.1.99.1). Catalysed by choline dehydrogenase: betA (GCM10017668_68710).
Step 2: Betaine aldehyde <=> Betaine. Betaine aldehyde + NAD+ + H2O <=> Betaine + NADH + 2 H+ (R02565, EC 1.2.1.8). Catalysed by betaine-aldehyde dehydrogenase: GCM10017668_43730, GCM10017668_51450, GCM10017668_51540, betB (GCM10017668_55280), betB (GCM10017668_68720). Alternatively: Betaine aldehyde + NADP+ + H2O <=> Betaine + NADPH + 2 H+ (R02566, EC 1.2.1.8). Catalysed by betaine-aldehyde dehydrogenase: GCM10017668_43730, GCM10017668_51450, GCM10017668_51540, betB.

[Pyruvate oxidation, pyruvate => acetyl-CoA (module M00307, complete in this genome)]
Step 1: Pyruvate + Thiamin diphosphate => 2-(alpha-Hydroxyethyl)thiamine diphosphate. Pyruvate + Thiamin diphosphate <=> 2-(alpha-Hydroxyethyl)thiamine diphosphate + CO2 (R00014, EC 1.2.4.1, 2.2.1.6). Catalysed by pyruvate dehydrogenase E1 component: GCM10017668_18360, GCM10017668_20190; acetolactate synthase I/II/III large subunit: GCM10017668_24890, GCM10017668_50180; acetolactate synthase I/III small subunit: ilvH.
Step 2: 2-(alpha-Hydroxyethyl)thiamine diphosphate + Enzyme N6-(lipoyl)lysine <=> [Dihydrolipoyllysine-residue acetyltransferase] S-acetyldihydrolipoyllysine + Thiamin diphosphate (R03270, EC 1.2.4.1). Catalysed by pyruvate dehydrogenase E1 component: GCM10017668_18360, GCM10017668_20190.
Step 3: [Dihydrolipoyllysine-residue acetyltransferase] S-acetyldihydrolipoyllysine => Acetyl-CoA + Enzyme N6-(dihydrolipoyl)lysine. Acetyl-CoA + Enzyme N6-(dihydrolipoyl)lysine <=> CoA + [Dihydrolipoyllysine-residue acetyltransferase] S-acetyldihydrolipoyllysine (R02569, EC 2.3.1.12). Catalysed by pyruvate dehydrogenase E2 component (dihydrolipoyllysine-residue acetyltransferase): GCM10017668_18340.
- Alternative to steps 1-3: Pyruvate <=> Acetyl-CoA. Pyruvate + CoA + NAD+ <=> Acetyl-CoA + CO2 + NADH + H+ (R00209, EC 1.2.1.104). Catalysed by pyruvate dehydrogenase E1 component: GCM10017668_18360, GCM10017668_20190; dihydrolipoyl dehydrogenase: GCM10017668_18330; pyruvate dehydrogenase E2 component (dihydrolipoyllysine-residue acetyltransferase): GCM10017668_18340. Alternatively: 2 Reduced ferredoxin + Acetyl-CoA + CO2 + 2 H+ <=> 2 Oxidized ferredoxin + Pyruvate + CoA (R01196, EC 1.2.7.11). Catalysed by 2-oxoglutarate/2-oxoacid ferredoxin oxidoreductase subunit alpha: GCM10017668_41900; 2-oxoglutarate/2-oxoacid ferredoxin oxidoreductase subunit beta: GCM10017668_41890.
Step 4: Enzyme N6-(dihydrolipoyl)lysine <=> Enzyme N6-(lipoyl)lysine. Reaction R07618 (GCM10017668_18330), as in step 6 of module M00009.

[Phosphatidylethanolamine (PE) biosynthesis, PA => PS => PE (module M00093, complete in this genome)]
Step 1: Phosphatidate <=> CDP-diacylglycerol. CTP + Phosphatidate <=> Diphosphate + CDP-diacylglycerol (R01799, EC 2.7.7.41). Catalysed by phosphatidate cytidylyltransferase: GCM10017668_51290.
Step 2: CDP-diacylglycerol <=> Phosphatidylserine. CDP-diacylglycerol + L-Serine <=> CMP + Phosphatidylserine (R01800, EC 2.7.8.8). Catalysed by CDP-diacylglycerol---serine O-phosphatidyltransferase: GCM10017668_58270.
Step 3: Phosphatidylserine <=> Phosphatidylethanolamine. Phosphatidylserine <=> Phosphatidylethanolamine + CO2 (R02055, EC 4.1.1.65). Catalysed by phosphatidylserine decarboxylase: psd (GCM10017668_58280).

[GDP-Man biosynthesis, Fru-6P => GDP-Man (module M01000, complete in this genome)]
Step 1: D-Fructose 6-phosphate <=> D-Mannose 6-phosphate. D-Mannose 6-phosphate <=> D-Fructose 6-phosphate (R00772, EC 5.3.1.8). Catalysed by mannose-6-phosphate isomerase: GCM10017668_27220.
Step 2: D-Mannose 6-phosphate <=> D-Mannose 1-phosphate (R01818, EC 5.4.2.8). Catalysed by phosphomannomutase: manB (GCM10017668_27250), GCM10017668_44600; mannose-1-phosphate guanylyltransferase / phosphomannomutase: GCM10017668_09610.
Step 3: D-Mannose 1-phosphate <=> GDP-mannose. GTP + D-Mannose 1-phosphate <=> Diphosphate + GDP-mannose (R00885, EC 2.7.7.13). Catalysed by mannose-1-phosphate guanylyltransferase: GCM10017668_27370; mannose-1-phosphate guanylyltransferase / phosphomannomutase: GCM10017668_09610.

[Cysteine biosynthesis, homocysteine + serine => cysteine (module M00338, complete in this genome)]
Step 1: L-Serine + L-Homocysteine <=> L-Cystathionine. L-Serine + L-Homocysteine <=> L-Cystathionine + H2O (R01290, EC 4.2.1.22). Catalysed by cystathionine beta-synthase: GCM10017668_27890.
Step 2: L-Cystathionine <=> L-Cysteine. L-Cystathionine + H2O <=> L-Cysteine + Ammonia + 2-Oxobutanoate (R01001, EC 4.4.1.1). Catalysed by cystathionine gamma-lyase: cysA (GCM10017668_34600).

[Phosphate acetyltransferase-acetate kinase pathway, acetyl-CoA => acetate (module M00579, complete in this genome)]
Step 1: Acetyl-CoA <=> Acetyl phosphate. Acetyl-CoA + Orthophosphate <=> CoA + Acetyl phosphate (R00230, EC 2.3.1.8). Catalysed by phosphate acetyltransferase: pta (GCM10017668_49320).
Step 2: Acetyl phosphate <=> Acetate. ATP + Acetate <=> ADP + Acetyl phosphate (R00315, EC 2.7.2.1). Catalysed by acetate kinase: ackA (GCM10017668_49310), ackA (GCM10017668_65330).

[Reductive citrate cycle (Arnon-Buchanan cycle) (module M00173, partly present)]
Step 1: Acetyl-CoA <=> Pyruvate. Reaction R01196 (GCM10017668_41900, GCM10017668_41890), as in the alternative to steps 1-3 of module M00307.
Step 2: Pyruvate <=> Phosphoenolpyruvate. ATP + Pyruvate + Orthophosphate <=> AMP + Phosphoenolpyruvate + Diphosphate (R00206, EC 2.7.9.1). Catalysed by pyruvate, orthophosphate dikinase: GCM10017668_21520.
Step 3: Phosphoenolpyruvate <=> Oxaloacetate. Orthophosphate + Oxaloacetate <=> H2O + Phosphoenolpyruvate + CO2 (R00345, EC 4.1.1.31). Catalysed by phosphoenolpyruvate carboxylase: ppc (GCM10017668_28380).
- Alternative to steps 2-3: Pyruvate <=> Oxaloacetate. ATP + Pyruvate + HCO3- <=> ADP + Orthophosphate + Oxaloacetate (R00344, EC 6.4.1.1). Catalysed by pyruvate carboxylase subunit A: GCM10017668_05630.
Step 4: Oxaloacetate <=> (S)-Malate. Reaction R00342 (mdh), as in step 10 of module M00009.
Step 5: (S)-Malate <=> Fumarate. Reaction R01082 (GCM10017668_45960, fumC), as in step 9 of module M00009.
Step 6: Fumarate <=> Succinate. Reaction R02164 (GCM10017668_44050, sdhA, GCM10017668_44040, GCM10017668_46360, GCM10017668_63100, GCM10017668_44070, GCM10017668_63080, GCM10017668_44060), as in step 8 of module M00009.
Step 7: Succinate <=> Succinyl-CoA. Reaction R00405 (GCM10017668_43610, GCM10017668_59370, sucC1, sucC2), as in step 7 of module M00009.
Step 8: Succinyl-CoA <=> 2-Oxoglutarate. Reaction R01197 (GCM10017668_41900, GCM10017668_41890), as in the alternative to steps 4-5 of module M00009.
Step 9: 2-Oxoglutarate <=> Isocitrate. Reaction R00267 (GCM10017668_62120), as in step 3 of module M00009.
Step 10: Isocitrate <=> cis-Aconitate. Reaction R01900 (GCM10017668_54960), as in step 2 of module M00009.
Step 11: cis-Aconitate <=> Citrate. Reaction R01325 (GCM10017668_54960), as in step 2 of module M00009.
Step 12: Citrate <=> (3S)-Citryl-CoA. Reaction R01322. No gene is listed for this step.
Step 13: (3S)-Citryl-CoA <=> Oxaloacetate + Acetyl-CoA. Reaction R00354. No gene is listed for this step.

[Cobalamin biosynthesis, anaerobic, uroporphyrinogen III => sirohydrochlorin => cobyrinate a,c-diamide (module M00924, partly present)]
Step 1: Uroporphyrinogen III <=> Precorrin 2. Reaction R03194 (GCM10017668_11300, GCM10017668_39860), as in step 6 of module M00846.
Step 2: Precorrin 2 <=> Sirohydrochlorin. Reaction R03947 (GCM10017668_11300), as in step 7 of module M00846.
Step 3: Sirohydrochlorin <=> Cobalt-sirohydrochlorin. Sirohydrochlorin + Cobalt ion <=> Cobalt-sirohydrochlorin + 2 H+ (R05807, EC 4.99.1.3). Catalysed by sirohydrochlorin cobaltochelatase: GCM10017668_14550.
Step 4: Cobalt-sirohydrochlorin <=> Cobalt-factor III. Cobalt-sirohydrochlorin + S-Adenosyl-L-methionine <=> Cobalt-factor III + S-Adenosyl-L-homocysteine (R05808, EC 2.1.1.151). Catalysed by precorrin-2/cobalt-factor-2 C20-methyltransferase: GCM10017668_14500.
Step 5: Cobalt-factor III <=> Cobalt-precorrin 4. S-Adenosyl-L-methionine + Cobalt-factor III + Reduced acceptor <=> S-Adenosyl-L-homocysteine + Cobalt-precorrin 4 + Acceptor (R11580, EC 2.1.1.272). Catalysed by cobalt-precorrin 5A hydrolase / cobalt-factor III methyltransferase / precorrin-3B C17-methyltransferase: GCM10017668_14530.
Step 6: Cobalt-precorrin 4 <=> Cobalt-precorrin 5A. Cobalt-precorrin 4 + S-Adenosyl-L-methionine <=> Cobalt-precorrin 5A + S-Adenosyl-L-homocysteine (R05810, EC 2.1.1.271). Catalysed by precorrin-4/cobalt-precorrin-4 C11-methyltransferase: GCM10017668_14510.
Step 7: Cobalt-precorrin 5A <=> Cobalt-precorrin 5B. Cobalt-precorrin 5A + H2O <=> Cobalt-precorrin 5B + Acetaldehyde (R07772, EC 3.7.1.12). Catalysed by cobalt-precorrin 5A hydrolase / cobalt-factor III methyltransferase / precorrin-3B C17-methyltransferase: GCM10017668_14530.
Step 8: Cobalt-precorrin 5B <=> Cobalt-precorrin 6. Reaction R07773. No gene is listed for this step.
Step 9: Cobalt-precorrin 6 <=> Cobalt-dihydro-precorrin 6. Cobalt-precorrin 6 + NADH + H+ <=> Cobalt-dihydro-precorrin 6 + NAD+ (R05812, EC 1.3.1.106). Catalysed by precorrin-6A/cobalt-precorrin-6A reductase: GCM10017668_61650.
Step 10: Cobalt-dihydro-precorrin 6 <=> Cobalt-precorrin 7. Cobalt-dihydro-precorrin 6 + S-Adenosyl-L-methionine <=> Cobalt-precorrin 7 + S-Adenosyl-L-homocysteine + CO2 (R07774, EC 2.1.1.196). Catalysed by precorrin-6B C5,15-methyltransferase / cobalt-precorrin-6B C5,C15-methyltransferase: GCM10017668_11320, GCM10017668_14520.
Step 11: Cobalt-precorrin 7 <=> Cobalt-precorrin 8. Cobalt-precorrin 7 + S-Adenosyl-L-methionine <=> Cobalt-precorrin 8 + S-Adenosyl-L-homocysteine (R07775, EC 2.1.1.289). Catalysed by precorrin-6B C5,15-methyltransferase / cobalt-precorrin-6B C5,C15-methyltransferase: GCM10017668_11320, GCM10017668_14520.
Step 12: Cobalt-precorrin 8 <=> Cobyrinate (R05814, EC 5.4.99.60). Catalysed by precorrin-8X/cobalt-precorrin-8 methylmutase: GCM10017668_14540.
Step 13: Cobyrinate <=> Cob(II)yrinate a,c diamide. Cobyrinate + 2 L-Glutamine + 2 ATP + 2 H2O <=> Cob(II)yrinate a,c diamide + 2 L-Glutamate + 2 ADP + 2 Orthophosphate (R05815, EC 6.3.5.11). Catalysed by cobyrinic acid a,c-diamide synthase: cobB (GCM10017668_14490).

[Tetrahydrofolate biosynthesis, GTP => THF (module M00126, partly present)]
Step 1: GTP <=> Formamidopyrimidine nucleoside triphosphate. GTP + H2O <=> Formamidopyrimidine nucleoside triphosphate (R00428, EC 3.5.4.16). Catalysed by GTP cyclohydrolase IA: folE (GCM10017668_03130), folE (GCM10017668_39090).
Step 2: Formamidopyrimidine nucleoside triphosphate <=> 2,5-Diaminopyrimidine nucleoside triphosphate. Formamidopyrimidine nucleoside triphosphate + H2O <=> 2,5-Diaminopyrimidine nucleoside triphosphate + Formate (R05046, EC 3.5.4.16). Catalysed by GTP cyclohydrolase IA: folE.
Step 3: 2,5-Diaminopyrimidine nucleoside triphosphate <=> 2,5-Diamino-6-(5'-triphosphoryl-3',4'-trihydroxy-2'-oxopentyl)-amino-4-oxopyrimidine (R05048, EC 3.5.4.16). Catalysed by GTP cyclohydrolase IA: folE.
Step 4: 2,5-Diamino-6-(5'-triphosphoryl-3',4'-trihydroxy-2'-oxopentyl)-amino-4-oxopyrimidine <=> 7,8-Dihydroneopterin 3'-triphosphate. 7,8-Dihydroneopterin 3'-triphosphate + H2O <=> 2,5-Diamino-6-(5'-triphosphoryl-3',4'-trihydroxy-2'-oxopentyl)-amino-4-oxopyrimidine (R04639, EC 3.5.4.16). Catalysed by GTP cyclohydrolase IA: folE.
Step 5: 7,8-Dihydroneopterin 3'-triphosphate <=> Dihydroneopterin phosphate. Reaction R04638. No gene is listed for this step.
Step 6: Dihydroneopterin phosphate <=> 7,8-Dihydroneopterin. Reaction R04621. No gene is listed for this step.
- Alternative to steps 5-6: 7,8-Dihydroneopterin 3'-triphosphate <=> 7,8-Dihydroneopterin. 7,8-Dihydroneopterin 3'-triphosphate + 3 H2O <=> 7,8-Dihydroneopterin + 3 Orthophosphate (R04620, EC 3.1.3.1). Catalysed by alkaline phosphatase D: GCM10017668_08690, GCM10017668_17140, GCM10017668_22440, GCM10017668_67300.
Step 7: 7,8-Dihydroneopterin <=> 6-(Hydroxymethyl)-7,8-dihydropterin. 7,8-Dihydroneopterin <=> Glycolaldehyde + 6-(Hydroxymethyl)-7,8-dihydropterin (R03504, EC 4.1.2.25). Catalysed by 7,8-dihydroneopterin aldolase/epimerase/oxygenase: folB (GCM10017668_39130).
Step 8: 6-(Hydroxymethyl)-7,8-dihydropterin <=> 6-Hydroxymethyl-7,8-dihydropterin diphosphate. ATP + 6-(Hydroxymethyl)-7,8-dihydropterin <=> AMP + 6-Hydroxymethyl-7,8-dihydropterin diphosphate (R03503, EC 2.7.6.3). Catalysed by 2-amino-4-hydroxy-6-hydroxymethyldihydropteridine diphosphokinase: GCM10017668_39120.
Step 9: From the product of step 7: 6-(Hydroxymethyl)-7,8-dihydropterin <=> Dihydropteroate. 6-(Hydroxymethyl)-7,8-dihydropterin + 4-Aminobenzoate <=> Dihydropteroate + H2O (R03066, EC 2.5.1.15). Catalysed by dihydropteroate synthase: GCM10017668_39150, GCM10017668_46610.
Step 10: From the product of step 8: 6-Hydroxymethyl-7,8-dihydropterin diphosphate <=> Dihydropteroate. 6-Hydroxymethyl-7,8-dihydropterin diphosphate + 4-Aminobenzoate <=> Diphosphate + Dihydropteroate (R03067, EC 2.5.1.15). Catalysed by dihydropteroate synthase: GCM10017668_39150, GCM10017668_46610.
Step 11: Dihydropteroate <=> Dihydrofolate. ATP + Dihydropteroate + L-Glutamate <=> ADP + Orthophosphate + Dihydrofolate (R02237, EC 6.3.2.12, 6.3.2.17). Catalysed by dihydrofolate synthase / folylpolyglutamate synthase: GCM10017668_22650.
Step 12: Dihydrofolate <=> Tetrahydrofolate. Reaction R00936 or R00939. No gene is listed for this step.

[Heme biosynthesis, plants and bacteria, glutamate => heme (module M00121, partly present)]
Step 1: L-Glutamate <=> L-Glutamyl-tRNA(Glu). tRNA(Glu) + L-Glutamate + ATP <=> L-Glutamyl-tRNA(Glu) + Diphosphate + AMP (R05578, EC 6.1.1.17). Catalysed by glutamyl-tRNA synthetase: gltX (GCM10017668_50590).
Step 2: L-Glutamyl-tRNA(Glu) <=> (S)-4-Amino-5-oxopentanoate. Reaction R04109 (hemA), as in step 1 of module M00926.
Step 3: (S)-4-Amino-5-oxopentanoate <=> 5-Aminolevulinate. Reaction R02272 (hemL), as in step 2 of module M00926.
Step 4: 5-Aminolevulinate <=> Porphobilinogen. Reaction R00036 (hemB), as in step 3 of module M00926.
Step 5: Porphobilinogen <=> Hydroxymethylbilane. Reaction R00084 (hemC1, hemC2), as in step 4 of module M00926.
Step 6: Hydroxymethylbilane <=> Uroporphyrinogen III. Reaction R03165 (GCM10017668_26480, GCM10017668_39860), as in step 5 of module M00926.
Step 7: Uroporphyrinogen III <=> Coproporphyrinogen III. Reaction R03197 (hemE), as in step 6 of module M00926.
Step 8: Coproporphyrinogen III <=> Protoporphyrinogen IX. Reaction R03220 or R06895. No gene is listed for this step.
Step 9: Protoporphyrinogen IX <=> Protoporphyrin. Protoporphyrinogen IX + 3 Oxygen <=> Protoporphyrin + 3 Hydrogen peroxide (R03222, EC 1.3.3.4). Catalysed by protoporphyrinogen/coproporphyrinogen III oxidase: hemY. Alternatively: Protoporphyrinogen IX + 3 Quinone <=> Protoporphyrin + 3 Hydroquinone (R09489, EC 1.3.5.3). Catalysed by menaquinone-dependent protoporphyrinogen oxidase: GCM10017668_65380.
Step 10: Protoporphyrin <=> Heme. Protoporphyrin + Fe2+ <=> Heme + 2 H+ (R00310, EC 4.98.1.1). Catalysed by protoporphyrin/coproporphyrin ferrochelatase: hemH.

[Cobalamin biosynthesis, aerobic, uroporphyrinogen III => precorrin 2 => cobyrinate a,c-diamide (module M00925, partly present)]
Step 1: Uroporphyrinogen III <=> Precorrin 2. Reaction R03194 (GCM10017668_11300, GCM10017668_39860), as in step 6 of module M00846.
Step 2: Precorrin 2 <=> Precorrin 3A. S-Adenosyl-L-methionine + Precorrin 2 <=> S-Adenosyl-L-homocysteine + Precorrin 3A + H+ (R03948, EC 2.1.1.130). Catalysed by precorrin-2/cobalt-factor-2 C20-methyltransferase: GCM10017668_14500.
Step 3: Precorrin 3A <=> Precorrin 3B. Reaction R05217. No gene is listed for this step.
Step 4: Precorrin 3B <=> Precorrin 4. S-Adenosyl-L-methionine + Precorrin 3B <=> S-Adenosyl-L-homocysteine + Precorrin 4 (R05180, EC 2.1.1.131). Catalysed by cobalt-precorrin 5A hydrolase / cobalt-factor III methyltransferase / precorrin-3B C17-methyltransferase: GCM10017668_14530.
